Glyoxylate and dicarboxylate metabolism in an organism or community that the file does not name
Subsystem of AA7 (Toepfer-Lab/C7-maize-syncom), a genome-scale metabolic model of an organism or community that the file does not name. It holds 5 reactions and 8 genes.
The model file names no subsystems; reactions are grouped by the subsystem or pathway that their identifiers have in BiGG, VMH, KEGG or MetaCyc, so a group may be only a fragment of its pathway.

1. Glycolate oxidase, EC 1.1.3.15
   Glycolate + O2 → Glyoxylate + Hydrogen peroxide  (cytosol)
   Genes: WP_079229208.1 or (WP_060485004.1 and WP_079228766.1 and WP_079228767.1)

2. Glyoxylate oxidase
   Glyoxylate + H2O + Nicotinamide adenine dinucleotide → 2 H+ + Nicotinamide adenine dinucleotide - reduced + Oxalate  (cytosol)
   Genes: WP_079230569.1

3. Glyoxylate dehydrogenase, EC 1.2.3.5
   Glyoxylate + H2O + O2 → Hydrogen peroxide + H+ + Oxalate  (cytosol)
   Genes: WP_079228038.1

4. Glycine oxidase, EC 1.4.3.19, 1.4.3.3
   Glycine + H2O + O2 → Glyoxylate + Hydrogen peroxide + Ammonium  (cytosol)
   Genes: WP_079229813.1

5. (3R)-3-Hydroxybutanoyl-CoA hydro-lyase, EC 4.2.1.55
   (R)-3-Hydroxybutyryl-CoA ⇌ Crotonoyl-CoA + H2O  (cytosol)
   Genes: WP_079226399.1